# Biosynthesis of secondary metabolites - Trachymyrmex cornetzi (part 1 of 2)
KEGG pathway tcz01110
Organism: Trachymyrmex cornetzi (Eukaryotes > Animals > Insects > Hymenoptera)
Projected from a reference pathway through KEGG orthologs, so not all of it need apply to this organism.
Only part of this genome's gene assignments is listed here.
Class: Pathway map

[Heme biosynthesis, animals and fungi, glycine => heme (module M00868, complete in this genome)]
Step 1: Glycine <=> 5-Aminolevulinate. Succinyl-CoA + Glycine <=> 5-Aminolevulinate + CoA + CO2 (R00830, EC 2.3.1.37). Catalysed by 5-aminolevulinate synthase: Alas (108765500).
Step 2: 5-Aminolevulinate <=> Porphobilinogen. 2 5-Aminolevulinate <=> Porphobilinogen + 2 H2O (R00036, EC 4.2.1.24). Catalysed by porphobilinogen synthase: Pbgs (108766061).
Step 3: Porphobilinogen <=> Hydroxymethylbilane. Reaction R00084.
Step 4: Hydroxymethylbilane <=> Uroporphyrinogen III. Hydroxymethylbilane <=> Uroporphyrinogen III + H2O (R03165, EC 4.2.1.75). Catalysed by uroporphyrinogen-III synthase: Uros1 (108769503).
Step 5: Uroporphyrinogen III <=> Coproporphyrinogen III. Uroporphyrinogen III <=> Coproporphyrinogen III + 4 CO2 (R03197, EC 4.1.1.37). Catalysed by uroporphyrinogen decarboxylase: Urod (108760032).
Step 6: Coproporphyrinogen III <=> Protoporphyrinogen IX. Coproporphyrinogen III + Oxygen <=> Protoporphyrinogen IX + 2 CO2 + 2 H2O (R03220, EC 1.3.3.3). Catalysed by coproporphyrinogen III oxidase: Coprox (108769065).
Step 7: Protoporphyrinogen IX <=> Protoporphyrin. Protoporphyrinogen IX + 3 Oxygen <=> Protoporphyrin + 3 Hydrogen peroxide (R03222, EC 1.3.3.4). Catalysed by protoporphyrinogen/coproporphyrinogen III oxidase: Ppox (108765677).
Step 8: Protoporphyrin <=> Heme. Protoporphyrin + Fe2+ <=> Heme + 2 H+ (R00310, EC 4.98.1.1). Catalysed by protoporphyrin/coproporphyrin ferrochelatase: FeCH (108769475).

[C5 isoprenoid biosynthesis, mevalonate pathway (module M00095, complete in this genome)]
Step 1: Acetyl-CoA <=> Acetoacetyl-CoA. 2 Acetyl-CoA <=> CoA + Acetoacetyl-CoA (R00238, EC 2.3.1.16). Catalysed by acetyl-CoA acyltransferase 2: yip2 (108757357); acetyl-CoA acyltransferase: Mtpbeta (108758136).
Step 2: Acetoacetyl-CoA + Acetyl-CoA <=> (S)-3-Hydroxy-3-methylglutaryl-CoA. (S)-3-Hydroxy-3-methylglutaryl-CoA + CoA <=> Acetyl-CoA + H2O + Acetoacetyl-CoA (R01978, EC 2.3.3.10). Catalysed by hydroxymethylglutaryl-CoA synthase: Hmgs (108757855).
Step 3: (S)-3-Hydroxy-3-methylglutaryl-CoA <=> (R)-Mevalonate. (R)-Mevalonate + CoA + 2 NADP+ <=> (S)-3-Hydroxy-3-methylglutaryl-CoA + 2 NADPH + 2 H+ (R02082, EC 1.1.1.34). Catalysed by hydroxymethylglutaryl-CoA reductase (NADPH): Hmgcr (108763383).
Step 4: (R)-Mevalonate <=> (R)-5-Phosphomevalonate. Reaction R02245.
Step 5: (R)-5-Phosphomevalonate <=> (R)-5-Diphosphomevalonate. ATP + (R)-5-Phosphomevalonate <=> ADP + (R)-5-Diphosphomevalonate (R03245, EC 2.7.4.2). Catalysed by phosphomevalonate kinase: Pmvk (108758306).
Step 6: (R)-5-Diphosphomevalonate <=> Isopentenyl diphosphate. ATP + (R)-5-Diphosphomevalonate <=> ADP + Orthophosphate + Isopentenyl diphosphate + CO2 (R01121, EC 4.1.1.33). Catalysed by diphosphomevalonate decarboxylase: Mvd (108767040).
Step 7: Isopentenyl diphosphate <=> Dimethylallyl diphosphate (R01123, EC 5.3.3.2). Catalysed by isopentenyl-diphosphate Delta-isomerase: Idi (108762165).

[C10-C20 isoprenoid biosynthesis, non-plant eukaryotes (module M00367, complete in this genome)]
Step 1: Dimethylallyl diphosphate + Isopentenyl diphosphate <=> Geranyl diphosphate. Dimethylallyl diphosphate + Isopentenyl diphosphate <=> Diphosphate + Geranyl diphosphate (R01658, EC 2.5.1.1). Catalysed by farnesyl diphosphate synthase: 108769749, 108769751, 108770562; geranylgeranyl diphosphate synthase, type III: 108762118.
Step 2: Geranyl diphosphate + Isopentenyl diphosphate <=> trans,trans-Farnesyl diphosphate. Geranyl diphosphate + Isopentenyl diphosphate <=> Diphosphate + trans,trans-Farnesyl diphosphate (R02003, EC 2.5.1.10). Catalysed by farnesyl diphosphate synthase: 108769749, 108769751, 108770562; geranylgeranyl diphosphate synthase, type III: 108762118.
Step 3: trans,trans-Farnesyl diphosphate + Isopentenyl diphosphate <=> Geranylgeranyl diphosphate. trans,trans-Farnesyl diphosphate + Isopentenyl diphosphate <=> Diphosphate + Geranylgeranyl diphosphate (R02061, EC 2.5.1.29). Catalysed by geranylgeranyl diphosphate synthase, type III: 108762118.

[Further reactions]
  4,4-Dimethyl-5alpha-cholesta-8,14,24-trien-3beta-ol <=> 14-Demethyllanosterol. 14-Demethyllanosterol + NADP+ <=> 4,4-Dimethyl-5alpha-cholesta-8,14,24-trien-3beta-ol + NADPH + H+ (R05639, EC 1.3.1.70). Catalysed by Delta14-sterol reductase (lamin-B receptor): LBR (108768389).
  3-Methyl-2-oxobutanoic acid <=> L-Valine. L-Valine + 2-Oxoglutarate <=> 3-Methyl-2-oxobutanoic acid + L-Glutamate (R01214, EC 2.6.1.42). Catalysed by branched-chain amino acid aminotransferase: Bcat (108758896).
  (S)-3-Methyl-2-oxopentanoic acid <=> L-Isoleucine. L-Isoleucine + 2-Oxoglutarate <=> (S)-3-Methyl-2-oxopentanoic acid + L-Glutamate (R02199, EC 2.6.1.42). Catalysed by branched-chain amino acid aminotransferase: Bcat.
  L-Glutamate <=> L-Glutamyl-tRNA(Glu). tRNA(Glu) + L-Glutamate + ATP <=> L-Glutamyl-tRNA(Glu) + Diphosphate + AMP (R05578, EC 6.1.1.17). Catalysed by glutamyl-tRNA synthetase: GluRS-m (108764464); bifunctional glutamyl/prolyl-tRNA synthetase: GluProRS (108766285).
  2-Phosphoglycolate <=> Glycolate. 2-Phosphoglycolate + H2O <=> Glycolate + Orthophosphate (R01334, EC 3.1.3.18). Catalysed by phosphoglycolate phosphatase: 108758150.
  Glycolate + Oxygen <=> Glyoxylate + Hydrogen peroxide (R00475, EC 1.1.3.15). Catalysed by (S)-2-hydroxy-acid oxidase: Hao (108759754).
  Hydrogen peroxide <=> Oxygen. 2 Hydrogen peroxide <=> Oxygen + 2 H2O (R00009, EC 1.11.1.6). Catalysed by catalase: Cat (108761120).
  Glycine <=> L-Serine. 5,10-Methylenetetrahydrofolate + Glycine + H2O <=> Tetrahydrofolate + L-Serine (R00945, EC 2.1.2.1). Catalysed by glycine hydroxymethyltransferase: Shmt (108768098).
  Glycine <=> Ammonia. Glycine + Tetrahydrofolate + NAD+ <=> 5,10-Methylenetetrahydrofolate + Ammonia + CO2 + NADH + H+ (R01221, EC 1.4.1.27). Catalysed by glycine cleavage system P protein (glycine dehydrogenase): 108767611; dihydrolipoyl dehydrogenase: 108758366; glycine cleavage system T protein (aminomethyltransferase): 108765930; glycine cleavage system H protein: ppl (108770878).
  Riboflavin <=> FMN. ATP + Riboflavin <=> ADP + FMN (R00549, EC 2.7.1.26). Catalysed by riboflavin kinase: Rfk (108769169).
  FMN <=> FAD. ATP + FMN <=> Diphosphate + FAD (R00161, EC 2.7.7.2). Catalysed by FAD synthetase: 108758607.
  4-Hydroxybenzoate + all-trans-Polyprenyl diphosphate <=> 4-Hydroxy-3-polyprenylbenzoate. all-trans-Polyprenyl diphosphate + 4-Hydroxybenzoate <=> 4-Hydroxy-3-polyprenylbenzoate + Diphosphate (R05000, EC 2.5.1.39). Catalysed by 4-hydroxybenzoate polyprenyltransferase: Coq2 (108758621).
  2-Methoxy-6-all-trans-polyprenyl-1,4-benzoquinol <=> 5-Methoxy-2-methyl-3-(all-trans-polyprenyl)benzene-1,4-diol. S-Adenosyl-L-methionine + 2-Methoxy-6-all-trans-polyprenyl-1,4-benzoquinol <=> S-Adenosyl-L-homocysteine + 5-Methoxy-2-methyl-3-(all-trans-polyprenyl)benzene-1,4-diol (R09737, EC 2.1.1.201). Catalysed by 2-methoxy-6-polyprenyl-1,4-benzoquinol methylase: Coq5 (108765246).
  D-Mannose 6-phosphate <=> D-Mannose 1-phosphate (R01818, EC 5.4.2.8). Catalysed by phosphomannomutase: Pmm2 (108769278).
  (S)-Malate <=> Oxaloacetate. (S)-Malate + NAD+ <=> Oxaloacetate + NADH + H+ (R00342, EC 1.1.1.37). Catalysed by malate dehydrogenase: Mdh1 (108762525).
  Amylose <=> Starch (R02110, EC 2.4.1.18). Catalysed by 1,4-alpha-glucan branching enzyme: AGBE (108760744).
  Ammonia <=> L-Glutamine. ATP + L-Glutamate + Ammonia <=> ADP + Orthophosphate + L-Glutamine (R00253, EC 6.3.1.2). Catalysed by glutamine synthetase: Gs2 (108762960).
  L-Glutamine <=> Carbamoyl phosphate. 2 ATP + L-Glutamine + HCO3- + H2O <=> 2 ADP + Orthophosphate + L-Glutamate + Carbamoyl phosphate (R00575, EC 6.3.5.5). Catalysed by carbamoyl-phosphate synthase / aspartate carbamoyltransferase / dihydroorotase: rudimentary (108762226).
  L-Aspartate <=> beta-Alanine. L-Aspartate <=> beta-Alanine + CO2 (R00489, EC 4.1.1.15). Catalysed by glutamate decarboxylase: Gad1 (108759414).
  Phenylpyruvate <=> L-Phenylalanine. L-Phenylalanine + 2-Oxoglutarate <=> Phenylpyruvate + L-Glutamate (R00694, EC 2.6.1.1, 2.6.1.5). Catalysed by tyrosine aminotransferase: Tat (108764574); aspartate aminotransferase, mitochondrial: Got2 (108763593).
  trans,trans-Farnesyl diphosphate <=> ditrans,polycis-Polyprenyl diphosphate. trans,trans-Farnesyl diphosphate + n Isopentenyl diphosphate <=> ditrans,polycis-Polyprenyl diphosphate + n Diphosphate (R05556, EC 2.5.1.87). Catalysed by ditrans,polycis-polyprenyl diphosphate synthase: 108760725, 108771100; dehydrodolichyl diphosphate syntase complex subunit NUS1: Tango14 (108758790).
  trans,trans-Farnesyl diphosphate <=> S-Farnesyl protein. trans,trans-Farnesyl diphosphate + Protein-cysteine <=> S-Farnesyl protein + Diphosphate (R09844, EC 2.5.1.58). Catalysed by protein farnesyltransferase subunit beta: Fntb (108762330); protein farnesyltransferase/geranylgeranyltransferase type-1 subunit alpha: Fnta (108768686).
  S-Farnesyl protein <=> Protein C-terminal S-farnesyl-L-cysteine. S-Farnesyl protein + H2O <=> Protein C-terminal S-farnesyl-L-cysteine + Peptide (R09845, EC 3.4.24.84). Catalysed by STE24 endopeptidase: 108767842; intramembrane prenyl-peptidase: Sras (108757751).
  Protein C-terminal S-farnesyl-L-cysteine <=> Protein C-terminal S-farnesyl-L-cysteine methyl ester. S-Adenosyl-L-methionine + Protein C-terminal S-farnesyl-L-cysteine <=> S-Adenosyl-L-homocysteine + Protein C-terminal S-farnesyl-L-cysteine methyl ester (R04496, EC 2.1.1.100). Catalysed by protein-S-isoprenylcysteine O-methyltransferase: ste14 (108761222).
  Farnesylcysteine <=> 2-trans,6-trans-Farnesal. Farnesylcysteine + Oxygen + H2O <=> 2-trans,6-trans-Farnesal + L-Cysteine + Hydrogen peroxide (R09562, EC 1.8.3.5, 1.8.3.6). Catalysed by prenylcysteine oxidase / farnesylcysteine lyase: 108768759.
  Acetyl-CoA + Oxaloacetate <=> Citrate. ATP + Citrate + CoA <=> ADP + Orthophosphate + Acetyl-CoA + Oxaloacetate (R00352, EC 2.3.3.8). Catalysed by ATP citrate (pro-S)-lyase: ATPCL (108770318).
  Acetyl-CoA <=> Malonyl-CoA. ATP + Acetyl-CoA + HCO3- <=> ADP + Orthophosphate + Malonyl-CoA (R00742, EC 6.4.1.2). Catalysed by acetyl-CoA carboxylase / biotin carboxylase 1: ACC (108761637).
  Acetaldehyde <=> Acetate. Acetaldehyde + NAD+ + H2O <=> Acetate + NADH + H+ (R00710, EC 1.2.1.3). Catalysed by aldehyde dehydrogenase family 7 member A1: Aldh7A1 (108763061).
  Acetate <=> Acetyl-CoA. ATP + Acetate + CoA <=> AMP + Diphosphate + Acetyl-CoA (R00235, EC 6.2.1.1). Catalysed by acetyl-CoA synthetase: AcCoAS (108759395).
  Propanoyl-CoA + Acetyl-CoA <=> 2-Methylacetoacetyl-CoA. Propanoyl-CoA + Acetyl-CoA <=> CoA + 2-Methylacetoacetyl-CoA (R00927, EC 2.3.1.16). Catalysed by acetyl-CoA acyltransferase 2: yip2; acetyl-CoA acyltransferase: Mtpbeta.
  Acetaldehyde <=> Acetate. Acetaldehyde + NADP+ + H2O <=> Acetate + NADPH + H+ (R00711, EC 1.2.1.5). Catalysed by aldehyde dehydrogenase (NAD(P)+): Aldh-III (108762078).
  Very-long-chain acyl-CoA + Malonyl-CoA <=> Very-long-chain 3-oxoacyl-CoA. Very-long-chain acyl-CoA + Malonyl-CoA <=> Very-long-chain 3-oxoacyl-CoA + CO2 + CoA (R10825, EC 2.3.1.199). Catalysed by elongation of very long chain fatty acids protein 6: 108762082; elongation of very long chain fatty acids protein 4: 108769455; elongation of very long chain fatty acids protein 7: 108767195.
  4-Hydroxybenzoate + all-trans-Nonaprenyl diphosphate <=> 3-Nonaprenyl-4-hydroxybenzoate. all-trans-Nonaprenyl diphosphate + 4-Hydroxybenzoate <=> Diphosphate + 3-Nonaprenyl-4-hydroxybenzoate (R07273, EC 2.5.1.39). Catalysed by 4-hydroxybenzoate polyprenyltransferase: Coq2.
  L-Aspartate <=> Oxaloacetate. L-Aspartate + 2-Oxoglutarate <=> Oxaloacetate + L-Glutamate (R00355, EC 2.6.1.1). Catalysed by aspartate aminotransferase, mitochondrial: Got2.
  Pyruvate <=> Phosphoenolpyruvate. ATP + Pyruvate <=> ADP + Phosphoenolpyruvate (R00200, EC 2.7.1.40). Catalysed by pyruvate kinase: 108763237.
  Pyruvate <=> Acetyl-CoA. Pyruvate + CoA + NAD+ <=> Acetyl-CoA + CO2 + NADH + H+ (R00209, EC 1.2.1.104). Catalysed by pyruvate dehydrogenase E1 component subunit alpha: 108770691; dihydrolipoyl dehydrogenase: 108758366.
  Oxaloacetate <=> Phosphoenolpyruvate. GTP + Oxaloacetate <=> GDP + Phosphoenolpyruvate + CO2 (R00431, EC 4.1.1.32). Catalysed by phosphoenolpyruvate carboxykinase (GTP): 108767883.
  Oxaloacetate <=> Phosphoenolpyruvate. ITP + Oxaloacetate <=> IDP + Phosphoenolpyruvate + CO2 (R00726, EC 4.1.1.32). Catalysed by phosphoenolpyruvate carboxykinase (GTP): 108767883.
  Sinapyl alcohol <=> Syringyl lignin (R03919, EC 1.11.1.7). Catalysed by peroxidase: Tpx-4 (108767777); peroxiredoxin 6: Prx6a (108764491).
  L-Tyrosine <=> 3-(4-Hydroxyphenyl)pyruvate. L-Tyrosine + 2-Oxoglutarate <=> 3-(4-Hydroxyphenyl)pyruvate + L-Glutamate (R00734, EC 2.6.1.1, 2.6.1.5). Catalysed by tyrosine aminotransferase: Tat; aspartate aminotransferase, mitochondrial: Got2.
  L-Tyrosine <=> 3,4-Dihydroxy-L-phenylalanine. L-Tyrosine + Tetrahydrobiopterin + Oxygen <=> 3,4-Dihydroxy-L-phenylalanine + 4a-Hydroxytetrahydrobiopterin (R07212, EC 1.14.16.2). Catalysed by tyrosine 3-monooxygenase: ple (108759795).
  Coniferyl alcohol <=> Guaiacyl lignin (R02596, EC 1.11.1.7). Catalysed by peroxidase: Tpx-4; peroxiredoxin 6: Prx6a.
  4-Coumaryl alcohol <=> p-Hydroxyphenyl lignin (R04007, EC 1.11.1.7). Catalysed by peroxidase: Tpx-4; peroxiredoxin 6: Prx6a.
  Dimethylallyl diphosphate <=> tRNA containing 6-isopentenyladenosine. Dimethylallyl diphosphate + tRNA adenine <=> Diphosphate + tRNA containing 6-isopentenyladenosine (R01122, EC 2.5.1.75). Catalysed by tRNA dimethylallyltransferase: 108767103.
  Menaquinol <=> 2,3-Epoxymenaquinone. 2,3-Epoxymenaquinone + Gla protein + H2O <=> Menaquinol + Gla protein precursor + CO2 + Oxygen (R09991, EC 4.1.1.90). Catalysed by vitamin K-dependent gamma-carboxylase: GC (108764828).
  Menaquinone <=> 2,3-Epoxymenaquinone. 2,3-Epoxymenaquinone + Dithiothreitol <=> Menaquinone + Oxidized dithiothreitol + H2O (R09992, EC 1.17.4.4). Catalysed by vitamin-K-epoxide reductase (warfarin-sensitive): Vkor (108758015).
  Phylloquinone <=> Vitamin K1 epoxide. Phylloquinone + Oxidized dithiothreitol + H2O <=> Vitamin K1 epoxide + Dithiothreitol (R03511, EC 1.17.4.4). Catalysed by vitamin-K-epoxide reductase (warfarin-sensitive): Vkor.
  Phylloquinol <=> Vitamin K1 epoxide. Gla protein + Vitamin K1 epoxide + H2O <=> Gla protein precursor + Phylloquinol + CO2 + Oxygen (R05144, EC 4.1.1.90). Catalysed by vitamin K-dependent gamma-carboxylase: GC.
  L-Histidine <=> Histamine. L-Histidine <=> Histamine + CO2 (R01167, EC 4.1.1.22). Catalysed by histidine decarboxylase: Hdc (108760769).
  L-Glutamate <=> 2-Oxoglutarate. 2 L-Glutamate + NAD+ <=> L-Glutamine + 2-Oxoglutarate + NADH + H+ (R00093, EC 1.4.1.14). Catalysed by glutamate synthase (NADH): 108766122.
  2-Oxoglutarate <=> Succinyl-CoA. 2-Oxoglutarate + CoA + NAD+ <=> Succinyl-CoA + CO2 + NADH + H+ (R08549, EC 1.2.1.105). Catalysed by dihydrolipoyl dehydrogenase: 108758366; 2-oxoglutarate dehydrogenase E2 component (dihydrolipoamide succinyltransferase): 108761466.
  L-Glutamate <=> L-Glutamyl 5-phosphate. ATP + L-Glutamate <=> ADP + L-Glutamyl 5-phosphate (R00239, EC 2.7.2.11). Catalysed by delta-1-pyrroline-5-carboxylate synthetase: P5CS (108770249).
  Uroporphyrinogen I <=> Coproporphyrinogen I. Uroporphyrinogen I <=> Coproporphyrinogen I + 4 CO2 (R04972, EC 4.1.1.37). Catalysed by uroporphyrinogen decarboxylase: Urod.
  Coproporphyrinogen III <=> Coproporphyrin III. Coproporphyrinogen III + 3 Oxygen <=> Coproporphyrin III + 3 Hydrogen peroxide (R04178, EC 1.3.3.15). Catalysed by protoporphyrinogen/coproporphyrinogen III oxidase: Ppox.
  Heme <=> Heme O. Heme + H2O + trans,trans-Farnesyl diphosphate <=> Heme O + Diphosphate (R07411, EC 2.5.1.141). Catalysed by heme o synthase: Cox10 (108764089).
  3-Phospho-D-glycerate <=> 3-Phospho-D-glyceroyl phosphate. ATP + 3-Phospho-D-glycerate <=> ADP + 3-Phospho-D-glyceroyl phosphate (R01512, EC 2.7.2.3). Catalysed by phosphoglycerate kinase: Pgk (108769204).
  3-Phospho-D-glycerate <=> 3-Phosphonooxypyruvate. 3-Phospho-D-glycerate + NAD+ <=> 3-Phosphonooxypyruvate + NADH + H+ (R01513, EC 1.1.1.95). Catalysed by D-3-phosphoglycerate dehydrogenase / 2-oxoglutarate reductase: 108767896.
  L-Serine <=> Pyruvate. L-Serine <=> Pyruvate + Ammonia (R00220, EC 4.3.1.19). Catalysed by threonine dehydratase: 108766225.
  L-Serine <=> O-Phospho-L-serine. O-Phospho-L-serine + H2O <=> L-Serine + Orthophosphate (R00582, EC 3.1.3.3). Catalysed by phosphoserine phosphatase: aay (108757655).
  O-Phospho-L-serine <=> 3-Phosphonooxypyruvate. O-Phospho-L-serine + 2-Oxoglutarate <=> 3-Phosphonooxypyruvate + L-Glutamate (R04173, EC 2.6.1.52). Catalysed by phosphoserine aminotransferase: 108764922.
  L-Serine <=> L-Cysteine. L-Serine + Hydrogen sulfide <=> L-Cysteine + H2O (R00891, EC 4.2.1.22). Catalysed by cystathionine beta-synthase: Cbs (108760199).
  L-Serine <=> L-Cystathionine. L-Serine + L-Homocysteine <=> L-Cystathionine + H2O (R01290, EC 4.2.1.22). Catalysed by cystathionine beta-synthase: Cbs.
  L-Cystathionine <=> L-Cysteine. L-Cystathionine + H2O <=> L-Cysteine + Ammonia + 2-Oxobutanoate (R01001, EC 4.4.1.1). Catalysed by cystathionine gamma-lyase: 108768818.
  L-Cystathionine <=> L-Homocysteine. L-Cystathionine + H2O <=> L-Homocysteine + Ammonia + Pyruvate (R01286, EC 4.4.1.13). Catalysed by kynurenine---oxoglutarate transaminase / cysteine-S-conjugate beta-lyase / glutamine---phenylpyruvate transaminase: Kyat (108763071).
  2-Oxo-5-methylthiopentanoic acid <=> Homomethionine. 2-Oxo-5-methylthiopentanoic acid + L-Amino acid <=> Homomethionine + 2-Oxo acid (R08622, EC 2.6.1.-). Catalysed by branched-chain amino acid aminotransferase: Bcat.
  D-Glycerate <=> 2-Phospho-D-glycerate. D-Glycerate + ATP <=> 2-Phospho-D-glycerate + ADP (R08572, EC 2.7.1.165). Catalysed by glycerate 2-kinase: 108766655.
  2-Phospho-D-glycerate <=> Phosphoenolpyruvate. 2-Phospho-D-glycerate <=> Phosphoenolpyruvate + H2O (R00658, EC 4.2.1.11). Catalysed by enolase 1/2/3: Eno (108766968).
  2-Phospho-D-glycerate <=> 3-Phospho-D-glycerate (R01518, EC 5.4.2.11). Catalysed by 2,3-bisphosphoglycerate-dependent phosphoglycerate mutase: Pglym78 (108768178).
  Ammonia <=> L-Glutamine. L-Glutamine + H2O <=> L-Glutamate + Ammonia (R00256, EC 3.5.1.2, 6.3.5.5). Catalysed by glutaminase: GLS (108764955); carbamoyl-phosphate synthase / aspartate carbamoyltransferase / dihydroorotase: rudimentary.
  L-Proline <=> (S)-1-Pyrroline-5-carboxylate. L-Proline + Quinone <=> (S)-1-Pyrroline-5-carboxylate + Hydroquinone (R01253, EC 1.5.5.2). Catalysed by proline dehydrogenase: slgA (108763596).
  ATP + Glycerone <=> ADP + Glycerone phosphate (R01011, EC 2.7.1.29). Catalysed by triose/dihydroxyacetone kinase / FAD-AMP lyase (cyclizing): 108767336.
  ADP <=> ATP. ATP + H2O <=> ADP + Orthophosphate (R00086, EC 3.6.1.15). Catalysed by nucleoside-triphosphatase: 108761173.
  ATP + 1-Acylglycerol <=> ADP + 1-Acyl-sn-glycerol 3-phosphate (R02757, EC 2.7.1.94). Catalysed by acylglycerol kinase: Mulk (108759047).
  Links 1-Acylglycerol and Glycerol. 1-Acylglycerol + H2O <=> Glycerol + Fatty acid (R01351, EC 3.1.1.23). Catalysed by abhydrolase domain-containing protein 16A: 108764180.
  Links Glycerol and D-Glyceraldehyde. Glycerol + NAD+ <=> D-Glyceraldehyde + NADH + H+ (R01036, EC 1.1.1.21). Catalysed by aldehyde reductase: 108763706.
  Links D-Glyceraldehyde and D-Glycerate. D-Glyceraldehyde + NAD+ + H2O <=> D-Glycerate + NADH + H+ (R01752, EC 1.2.1.3). Catalysed by aldehyde dehydrogenase family 7 member A1: Aldh7A1.
  Links Triacylglycerol and 1,2-Diacyl-sn-glycerol. Triacylglycerol + H2O <=> 1,2-Diacyl-sn-glycerol + Fatty acid (R02250, EC 3.1.1.3). Catalysed by patatin-like phospholipase domain-containing protein 2: bmm (108759876).
  1,2-Diacyl-sn-glycerol <=> Phosphatidate. Phosphatidate + H2O <=> 1,2-Diacyl-sn-glycerol + Orthophosphate (R02239, EC 3.1.3.4). Catalysed by phosphatidate phosphatase LPIN: Lpin (108757895); diacylglycerol diphosphate phosphatase / phosphatidate phosphatase: 108766505.
  Phosphatidylserine <=> Phosphatidylethanolamine. Phosphatidylserine <=> Phosphatidylethanolamine + CO2 (R02055, EC 4.1.1.65). Catalysed by phosphatidylserine decarboxylase: Pisd (108769186).
  Phosphatidylethanolamine <=> Phosphatidate. Phosphatidylethanolamine + H2O <=> Ethanolamine + Phosphatidate (R02051, EC 3.1.4.4). Catalysed by phospholipase D1/2: Pld (108766038); phospholipase D3/4: 108768030.
  Phosphatidylcholine <=> Phosphatidate. Phosphatidylcholine + H2O <=> Phosphatidate + Choline (R01310, EC 3.1.4.4). Catalysed by phospholipase D1/2: Pld; phospholipase D3/4: 108768030.
  Phosphatidate <=> 1-Acyl-sn-glycerol 3-phosphate. Phosphatidate + CoA <=> 1-Acyl-sn-glycerol 3-phosphate + Acyl-CoA (R02241, EC 2.3.1.51). Catalysed by lysophosphatidate acyltransferase: Agpat1 (108769694); lysocardiolipin and lysophospholipid acyltransferase: 108761896; lysophospholipid acyltransferase 1/2: oys (108762694); lysophosphatidic acid acyltransferase / lysophosphatidylinositol acyltransferase: 108757490.
  Links Triacylglycerol and 1,2-Diacyl-sn-glycerol. Triacylglycerol + CoA <=> 1,2-Diacyl-sn-glycerol + Acyl-CoA (R02251, EC 2.3.1.20). Catalysed by diacylglycerol O-acyltransferase 1: mdy (108763743).
  Phosphatidylcholine <=> (9Z,12Z,15Z)-Octadecatrienoic acid. Phosphatidylcholine + H2O <=> 1-Acyl-sn-glycero-3-phosphocholine + (9Z,12Z,15Z)-Octadecatrienoic acid (R07859, EC 3.1.1.4). Catalysed by phospholipase B1, membrane-associated: 108759035; calcium-independent phospholipase A2: iPLA2-VIA (108770624).
  Phosphatidylethanolamine <=> 1,2-Diacyl-sn-glycerol. Phosphatidylethanolamine + H2O <=> 1,2-Diacyl-sn-glycerol + Ethanolamine phosphate (R02052, EC 3.1.4.62). Catalysed by sphingomyelin synthase / ceramide phosphoethanolamine synthase / phosphatidylethanolamine phospholipase C: 108763111; ceramide phosphoethanolamine synthase / phosphatidylethanolamine phospholipase C: SMSr (108760684).
